Purine synthesis in Enterococcus faecium UAA1280
Subsystem of AGORA2 Enterococcus faecium UAA1280, a genome-scale metabolic model of Enterococcus faecium UAA1280, version 2.01. It holds 11 reactions and 12 genes.

1. adenylsuccinate lyase (ADSL1r), EC 4.3.2.2
   N6-(1,2-Dicarboxyethyl)-AMP <-> AMP + Fumarate  (cytosol)
   Genes: UA3_RS08370

2. adenylosuccinate lyase (ADSL2r), EC 4.3.2.2
   (S)-2-[5-Amino-1-(5-phospho-D-ribosyl)imidazole-4-carboxamido]succinate <-> 5-Amino-1-(5-Phospho-D-ribosyl)imidazole-4-carboxamide + Fumarate  (cytosol)
   Genes: UA3_RS08370

3. Phosphoribosylaminoimidazolecarboxamide Formyltransferase (AICART), EC 2.1.2.3
   10-Formyltetrahydrofolate + 5-Amino-1-(5-Phospho-D-ribosyl)imidazole-4-carboxamide <-> 5-Formamido-1-(5-phospho-D-ribosyl)imidazole-4-carboxamide + 5,6,7,8-Tetrahydrofolate  (cytosol)
   Genes: 1158553.3.1699_12.peg

4. IMP Cyclohydrolase (IMPC), EC 2.1.2.3, 3.5.4.10
   Water + IMP <-> 5-Formamido-1-(5-phospho-D-ribosyl)imidazole-4-carboxamide  (cytosol)
   Genes: 1158553.3.1699_12.peg

5. Glutamine Phosphoribosyldiphosphate Amidotransferase (GLUPRT), EC 2.4.2.14
   L-glutamine + Water + 5-Phospho-alpha-D-ribose 1-diphosphate -> L-glutamate + Diphosphate + 5-Phospho-beta-D-ribosylamine  (cytosol)
   Genes: 1158553.3.1702.peg

6. phosphoribosylglycinamide synthetase (PRAGS), EC 6.3.4.13
   ATP + Glycine + 5-Phospho-beta-D-ribosylamine -> ADP + N1-(5-Phospho-D-ribosyl)glycinamide + proton + hydrogenphosphate  (cytosol)
   Genes: 1158553.3.1698.peg

7. phosphoribosylglycinamide formyltransferase, irreversible (GARFTi), EC 2.1.2.2
   10-Formyltetrahydrofolate + N1-(5-Phospho-D-ribosyl)glycinamide -> N2-Formyl-N1-(5-phospho-D-ribosyl)glycinamide + proton + 5,6,7,8-Tetrahydrofolate  (cytosol)
   Genes: 1158553.3.1700_3.peg

8. Phosphoribosylformylglycinamidine Synthase (PRFGS), EC 6.3.5.3
   ATP + N2-Formyl-N1-(5-phospho-D-ribosyl)glycinamide + L-glutamine + Water -> ADP + 2-(Formamido)-N1-(5-phospho-D-ribosyl)acetamidine + L-glutamate + proton + hydrogenphosphate  (cytosol)
   Genes: 1158553.3.1703_5.peg or 1158553.3.1704_6.peg or 1158553.3.1705_7.peg

9. phosphoribosylaminoimidazole synthase (PRAIS), EC 6.3.3.1
   ATP + 2-(Formamido)-N1-(5-phospho-D-ribosyl)acetamidine -> ADP + 5-amino-1-(5-phospho-D-ribosyl)imidazole + 2 proton + hydrogenphosphate  (cytosol)
   Genes: 1158553.3.1701_8.peg

10. Phosphoribosylaminoimidazole carboxylase (AIRC4), EC 4.1.1.21
   5-amino-1-(5-phospho-D-ribosyl)imidazole + ATP + Bicarbonate -> 5-amino-1-(5-phospho-D-ribosyl)imidazole-4-carboxylate + ADP + proton + hydrogenphosphate  (cytosol)
   Genes: 1158553.3.1709_9.peg or 1158553.3.1710_22.peg

11. phosphoribosylaminoimidazolesuccinocarboxamide synthase (PRASCSi), EC 6.3.2.6
   5-amino-1-(5-phospho-D-ribosyl)imidazole-4-carboxylate + L-aspartate + ATP -> (S)-2-[5-Amino-1-(5-phospho-D-ribosyl)imidazole-4-carboxamido]succinate + ADP + proton + hydrogenphosphate  (cytosol)
   Genes: 1158553.3.1706_10.peg